One subsystem of L_gasseri (behzadk/ParaGEM), a genome-scale metabolic model of an organism or community that the file does not name: 8 reactions and 4 genes.
The model file names no subsystems; reactions are grouped by the subsystem or pathway that their identifiers have in BiGG, VMH, KEGG or MetaCyc, so a group may be only a fragment of its pathway.

reaction | equation | compartment | EC | gene rule | PMID
Lipoteichoic acid synthesis  n24   linked  glucose substituted | 2400 UDPglucose + 2400 CDPglycerol + Diglucosyl 1 2 diacylglycerol → 2400 CMP + 4800 H+ + 2400 UDP + Lipoteichoic acid n24 linked glucose substituted | cytosol | - | - | -
Lipoteichoic acid synthesis  n24   linked  N acetylglucosamine substituted | 2400 UDP-N-acetyl-D-glucosamine + 2400 CDPglycerol + Diglucosyl 1 2 diacylglycerol → 2400 CMP + 4800 H+ + 2400 UDP + Lipoteichoic acid n24 linked N acetyl D glucosamine | cytosol | - | - | -
Lipoteichoic acid synthesis  n24   unliked  D alanine substituted | 2400 D-Alanine + 2400 ATP + 2400 H2O + 2400 CDPglycerol + Diglucosyl 1 2 diacylglycerol → 2400 AMP + 2400 CMP + 4800 H+ + 2400 Diphosphate + Lipoteichoic acid n24 linked D alanine substituted | cytosol | - | ABJ61090_1 and ABJ61091_1 and ABJ61092_1 and ABJ61093_1 | -
Lipoteichoic acid synthesis  n24   linked  unsubstituted | 2400 CDPglycerol + Diglucosyl 1 2 diacylglycerol → 2400 CMP + 2400 H+ + Lipoteichoic acid n24 linked unsubstituted | cytosol | - | - | -
Peptidoglycan subunit synthesis | Undecaprenyl-diphospho-N-acetylmuramoyl-(N-acetylglucosamine)-L-ala-D-glu-meso-2,6-diaminopimeloyl-D-ala-D-ala → H+ + Undecaprenyl diphosphate + Peptidoglycan subunit of Bacillus subtilis | cytosol | - | - | -
Glycerol teichoic acid  n45   unlinked  unsubstituted | UDP-N-acetyl-D-glucosamine + UDP-N-acetyl-D-mannosamine + 45 CDPglycerol → 45 CMP + 46 H+ + UDP + UMP + Glycerol teichoic acid n45 unlinked unsubstituted | cytosol | - | - | -
Glycerol teichoic acid  n45   unlinked  D ala substituted | 45 D-Alanine + 45 ATP + 45 H2O + UDP-N-acetyl-D-glucosamine + UDP-N-acetyl-D-mannosamine + 45 CDPglycerol → 45 AMP + 45 CMP + 91 H+ + 45 Diphosphate + UDP + UMP + Glycerol teichoic acid n45 unlinked D ala substituted | cytosol | - | - | -
Glycerol teichoic acid  n45   unlinked  glucose substituted | H2O + UDP-N-acetyl-D-glucosamine + UDP-N-acetyl-D-mannosamine + 45 UDPglucose + 45 CDPglycerol → 45 CMP + 91 H+ + 46 UDP + UMP + Glycerol teichoic acid n45 unlinked glucose substituted | cytosol | - | - | -

Genes: ABJ61090_1, ABJ61091_1, ABJ61092_1, ABJ61093_1

Subsystem: Cell wall